KBase model GCF_001277995.1: Lipopolysaccharide Biosynthesis / Recycling
Organism: Corynebacterium deserti GIMN1.010
10 reactions.
The model file names no subsystems; reactions are grouped by the subsystem or pathway that their identifiers have in BiGG, VMH, KEGG or MetaCyc, so a group may be only a fragment of its pathway.

reaction | equation | compartment | EC | gene rule | PMID
LPS heptose kinase I (LPS core synthesis) | ATP + heptosyl-heptosyl-kdo2-lipidA => ADP + 4 H+ + phospho-heptosyl-heptosyl-kdo2-lipidA | cytosol | - | - | -
heptosyltransferase III (LPS core synthesis) | ADP-L-glycero-D-manno-heptose + phospho-heptosyl-heptosyl-kdo2-lipidA => ADP + heptosyl-phospho-heptosyl-heptosyl-kdo2-lipidA | cytosol | - | - | -
LPS heptose kinase II (LPS core synthesis) | ATP + heptosyl-phospho-heptosyl-heptosyl-kdo2-lipidA => ADP + H+ + phospho-heptosyl-phospho-heptosyl-heptosyl-kdo2-lipidA | cytosol | - | - | -
3-deoxy-D-manno-octulosonic acid transferase III (LPS core biosynthesis) | CMP-KDO + phospho-heptosyl-phospho-heptosyl-heptosyl-kdo2-lipidA => CMP + H+ + kdo-phospho-heptosyl-phospho-heptosyl-heptosyl-kdo2-lipidA | cytosol | - | - | -
rhamnosyltransferase I (LPS core biosynthesis) | 4 H+ + dTDP-rhamnose + kdo-phospho-heptosyl-phospho-heptosyl-heptosyl-kdo2-lipidA => dTDP + inner core oligosaccharide lipid A | cytosol | - | - | -
glucosyltransferase I (LPS core synthesis) | UDP-glucose + inner core oligosaccharide lipid A => UDP + 4 H+ + glucosyl-inner core oligosaccharide lipid A | cytosol | - | - | -
galactosyltransferase I (LPS core synthesis) | UDP-glucose + glucosyl-inner core oligosaccharide lipid A => UDP + galactosyl-glucosyl-inner core oligosaccharide lipid A | cytosol | - | - | -
glucosyltransferase II (LPS core synthesis) | UDP-glucose + galactosyl-glucosyl-inner core oligosaccharide lipid A => UDP + glucosyl-galactosyl-glucosyl-inner core oligosaccharide lipid A | cytosol | - | - | -
glucosyltransferase III (LPS core synthesis) | UDP-glucose + glucosyl-galactosyl-glucosyl-inner core oligosaccharide lipid A => UDP + glucosyl-glucosyl-galactosyl-glucosyl-inner core oligosaccharide lipid A | cytosol | - | - | -
heptosyltransferase IV (LPS core synthesis) | ADP-L-glycero-D-manno-heptose + glucosyl-glucosyl-galactosyl-glucosyl-inner core oligosaccharide lipid A => ADP + core oligosaccharide lipid A | cytosol | - | - | -